# Nitrogen cycle - Synechococcus sp. CC9311
KEGG pathway syg01310
Organism: Synechococcus sp. CC9311 (Prokaryotes > Bacteria > Cyanobacteriota > Synechococcus)
Derived from the reference map by orthology, which does not show that the pathway is active here.
Class: Pathway map

Assimilatory nitrate reduction, nitrate => ammonia (module M00531, complete in this genome)
1) Nitrate => Nitrite. Nitrite + H2O + 2 Oxidized ferredoxin <=> Nitrate + 2 Reduced ferredoxin (R00791, EC 1.7.7.2). Catalysed by ferredoxin-nitrate reductase: sync_2888.
2) Nitrite => Ammonia. Ammonia + 2 H2O + 6 Oxidized ferredoxin <=> Nitrite + 6 Reduced ferredoxin + 6 H+ (R00790, EC 1.7.7.1). Catalysed by ferredoxin-nitrite reductase: sync_2898.

Modules complete in this genome
- Assimilatory nitrate reduction, nitrate => ammonia (M00531)
